1263760.3 (emmamglass/PATHGENN): Pyruvate metabolism
Organism: Mycoplasmoides pneumoniae 85138
3 reactions and 3 genes.
The model file names no subsystems; reactions are grouped by the subsystem or pathway that their identifiers have in BiGG, VMH, KEGG or MetaCyc, so a group may be only a fragment of its pathway.
Gene identifiers with a prefix, such as mpn:MPN303, appear to be sequence matches in KEGG and can belong to other species.

reaction | equation | compartment | EC | gene rule | PMID
rxn01667_c: NTP:pyruvate O2-phosphotransferase | NTP + Pyruvate <-> NDP + Phosphoenolpyruvate + H+ | cytosol | 2.7.1.40 | mpn:MPN303 | -
rxn33079_c: Glyoxalase Ii | (R)-S-Lactoylglutathione + H2O <-> GSH + D-Lactate + H+ | cytosol | 3.1.2.6 | haxi:HAALTHF_35130n | -
rxn08659_c: (R)-Lactate Hydro-Lyase | 2-Oxopropanal + H2O -> H+ + D-Lactate | cytosol | 4.2.1.130 | cbra:A6J81_03355 | -

Genes: mpn:MPN303, haxi:HAALTHF_35130n, cbra:A6J81_03355